De Novo Triacylglycerol Biosynthesis TG(20:0/i-21:0/i-24:0) (SMP0034359, PW035261)

Organism: Homo sapiens
Category: Metabolite Pathway / Metabolic

Description:
A triglyceride (TG, triacylglycerol, TAG, or triacylglyceride) is an ester derived from glycerol and three fatty acids. Triglycerides are the main constituents of body fat in humans and other animals, as well as vegetable fat. They are also present in the blood to enable the bidirectional transference of adipose fat and blood glucose from the liver, and are a major component of human skin oils. (Wikipedia) De novo biosynthesis of triglycerides is also known as the phosphatidic acid pathway, and it is mainly associated with the liver and adipose tissue. All membrane-localized enzymes are coloured dark green in the image. First, dihydroxyacetone phosphate (or glycerone phosphate) from glycolysis is used by the cytosolic enzyme glycerol-3-phosphate dehydrogenase [NAD(+)] to synthesize sn-glycerol 3-phosphate. Second, the mitochondrial outer membrane enzyme glycerol-3-phosphate acyltransferase esterifies an acyl-group to the sn-1 position of sn-glycerol 3-phosphate to form 1-acyl-sn-glycerol 3-phosphate (lysophosphatidic acid or LPA). The next three steps are localized to the endoplasmic reticulum membrane. The enzyme 1-acyl-sn-glycerol-3-phosphate acyltransferase converts LPA into phosphatidic acid (1,2-diacyl-sn-glycerol 3-phosphate) by esterifying an acyl-group to the sn-2 position of the glycerol backbone. Next, magnesium-dependent phosphatidate phosphatase catalyzes the conversion of phosphatidic acid into diacylglycerol. Last, the enzyme diacylglycerol O-acyltransferase synthesizes triacylglycerol from diacylglycerol and a fatty acyl-CoA.

Steps:
1. NADH + Dihydroxyacetone phosphate + Hydrogen Ion => NAD + Glycerol 3-phosphate; catalyst: Glycerol-3-phosphate dehydrogenase [NAD(+)], cytoplasmic (GPD1)
2. Eicosanoyl-CoA + Glycerol 3-phosphate => Coenzyme A + LPA(20:0/0:0); catalyst: Glycerol-3-phosphate acyltransferase 1, mitochondrial (GPAM)
3. LPA(20:0/0:0) + Isoheneicosanoyl-CoA => Coenzyme A + PA(20:0/i-21:0); catalyst: 1-acyl-sn-glycerol-3-phosphate acyltransferase alpha (AGPAT1)
4. Water + PA(20:0/i-21:0) => DG(20:0/i-21:0/0:0) + Phosphate; catalyst: Phosphatidate phosphatase LPIN1 (LPIN1)
5. Isotetracosanoyl-CoA + DG(20:0/i-21:0/0:0) => Coenzyme A + TG(20:0/i-21:0/i-24:0); catalyst: Diacylglycerol O-acyltransferase 1 (DGAT1)

Linked pathways:
Glycolysis via Dihydroxyacetone phosphate

Proteins:
Glycerol-3-phosphate acyltransferase 1, mitochondrial (GPAM, Q9HCL2); Glycerol-3-phosphate dehydrogenase [NAD(+)], cytoplasmic (GPD1, P21695); 1-acyl-sn-glycerol-3-phosphate acyltransferase alpha (AGPAT1, Q99943); Diacylglycerol O-acyltransferase 1 (DGAT1, O75907); Phosphatidate phosphatase LPIN1 (LPIN1, Q14693)

Metabolites:
Coenzyme A; DG(20:0/i-21:0/0:0); Dihydroxyacetone phosphate; Eicosanoyl-CoA; Glycerol 3-phosphate; Hydrogen Ion; Isoheneicosanoyl-CoA; Isotetracosanoyl-CoA; LPA(20:0/0:0); NAD; NADH; PA(20:0/i-21:0); Phosphate; TG(20:0/i-21:0/i-24:0); Water

References:
PMID 18238778, PMID 21873652, PMID 16214399, PMID 8944226, PMID 24549054, PMID 7772607, PMID 14702039, PMID 17974005